One subsystem of Model Exported from COBRA Toolbox (duartetorreserick/Genome-scale_metabolic_reconstruction), a genome-scale metabolic model of an organism or community that the file does not name: 3 reactions and 4 genes.
The model file names no subsystems; reactions are grouped by the subsystem or pathway that their identifiers have in BiGG, VMH, KEGG or MetaCyc, so a group may be only a fragment of its pathway.

1. ATP:4-amino-5-hydroxymethyl-2-methylpyrimidine 5-phosphotransferase, EC 2.7.1.49
   ATP + 4-amino-2-methyl-5-pyrimidinemethanol → H+ + ADP + 4-amino-2-methyl-5-(phosphooxymethyl)pyrimidine  (cytosol)
   Genes: G_PHVUL.006G216300

2. ATP:4-methyl-5-(2-hydroxyethyl)-thiazole 2-phosphotransferase, EC 2.7.1.50
   ATP + 5-(2-hydroxyethyl)-4-methylthiazole → H+ + ADP + 4-methyl-5-(2-phosphooxyethyl)thiazole  (cytosol)
   Genes: G_PHVUL.007G238000

3. 2-Methyl-4-amino-5-hydroxymethylpyrimidine-diphosphate:4-methyl-5-, EC 2.5.1.3
   H+ + 4-amino-2-methyl-5-(diphosphooxymethyl)pyrimidine + 4-methyl-5-(2-phosphooxyethyl)thiazole → diphosphate + thiamine phosphate  (cytosol)
   Genes: G_PHVUL.009G240200 or G_PHVUL.006G216300 or G_PHVUL.002G097800

Subsystem: thiamine salvage II